heme b biosynthesis I (aerobic) in an organism or community that the file does not name
Subsystem of bin_086 (David-Lee86/min-com-choc), a genome-scale metabolic model of an organism or community that the file does not name. It holds 4 reactions and 2 genes.

1. Uroporphyrinogen-III carboxy-lyase (UROGENDECARBOX-RXN)
   uroporphyrinogen-III + 4 H+ -> coproporphyrinogen III + 4 CO2  (cytosol)
   Genes: bin_086_contig2_336693_337802_-

2. Coproporphyrinogen:oxygen oxidoreductase(decarboxylating) (RXN0-1461)
   coproporphyrinogen III + dioxygen + 2 H+ -> protoporphyrinogen IX + 2 CO2 + 2 H2O  (cytosol)
   Genes: bin_086_contig2_286759_287754_+

3. Protoporphyrinogen-IX:oxygen oxidoreductase (PROTOPORGENOXI-RXN)
   protoporphyrinogen IX + 3 dioxygen -> protoporphyrin IX + 3 hydrogen peroxide  (cytosol)

4. Protoporphyrin ferro-lyase (PROTOHEMEFERROCHELAT-RXN)
   protoporphyrin IX + Fe2+ -> protoheme + 2 H+  (cytosol)